iCyc792 (Fxe/biomodels): Tyrosine metabolism
Organism: an organism or community that the file does not name
3 reactions and 3 genes.
The model file names no subsystems; reactions are grouped by the subsystem or pathway that their identifiers have in BiGG, VMH, KEGG or MetaCyc, so a group may be only a fragment of its pathway.

1. 3,4-Dihydroxyphenylethyleneglycol:NAD+ oxidoreductase (rxn03333), EC 1.1.1.1
   NAD + 3,4-Dihydroxyphenylethyleneglycol ⇌ NADH + H+ + 3,4-Dihydroxymandelaldehyde  (cytosol)
   Genes: (PCC7424_3674) and (PCC7424_5216)

2. 3-Maleylpyruvate cis-trans-isomerase (rxn02728), EC 5.2.1.2
   Maleylpyruvate ⇌ 3-Fumarylpyruvate  (cytosol)
   Genes: PCC7424_3532

3. 4-Maleylacetoacetate cis-trans-isomerase (rxn02276), EC 5.2.1.2
   4-Maleylacetoacetate ⇌ Fumarylacetoacetate  (cytosol)
   Genes: PCC7424_3532

Genes: PCC7424_3674, PCC7424_5216, PCC7424_3532